Tyrosine metabolism in an organism or community that the file does not name
Subsystem of 645463.109.PATRIC.KEGGprot.bhi (csbl/cdifficile_diet_interactions), a genome-scale metabolic model of an organism or community that the file does not name. It holds 5 reactions and 7 genes.
The model file names no subsystems; reactions are grouped by the subsystem or pathway that their identifiers have in BiGG, VMH, KEGG or MetaCyc, so a group may be only a fragment of its pathway.
Identifiers like gej:A0V43_04730 are KEGG genes, often of other species, which seem to stand in for this genome's matching genes.

reaction | equation | compartment | EC | gene rule | PMID
3-Fumarylpyruvate Fumarylhydrolase | 3-Fumarylpyruvate + H2O => Pyruvate + H+ + Fumarate | cytosol | 3.7.1.-, 3.7.1.20, 3.7.1.5 | gej:A0V43_04730 or aqt:FN924_17550 | -
3,4-Dihydroxyphenylglycolaldehyde Reductase | 3,4-Dihydroxymandelaldehyde + NADH + H+ <=> 3,4-Dihydroxyphenylethyleneglycol + NAD | cytosol | 1.1.1.1 | toc:Toce_0214 or cdc:CD196_0353 or cdc:CD196_2753 or pdc:CDIF630_03291 or pfu:PF0075 | -
Homogentisate:oxygen 1,2-oxidoreductase (decyclizing) | O2 + Homogentisate => 4-Maleylacetoacetate + H+ | cytosol | 1.13.11.5 | - | -
Maleylacetoacetate Isomerase | 4-Maleylacetoacetate <=> Fumarylacetoacetate | cytosol | 5.2.1.2 | - | -
4-Fumarylacetoacetate Fumarylhydrolase | Fumarylacetoacetate + H2O => H+ + Fumarate + Acetoacetate | cytosol | 3.7.1.2 | - | -